Phosphatidylcholine Biosynthesis PC(16:0/20:1(11Z)) (SMP0063826, PW064834)

Organism: Arabidopsis thaliana
Category: Metabolic

Description
Phosphatidylcholines (PC) are a class of phospholipids that incorporate a phosphocholine headgroup into a diacylglycerol backbone. They are the most abundant phospholipid in eukaryotic cell membranes and has both structural and signalling roles. In eukaryotes, there exist two phosphatidylcholine biosynthesis pathways: the Kennedy pathway and the methylation pathway. The Kennedy pathway begins with the direct phosphorylation of free choline into phosphocholine followed by conversion into CDP-choline and subsequently phosphatidylcholine. It is the major synthesis route in animals. The methylation pathway involves the 3 successive methylations of phosphoethanolamine to form phosphocholine which is then funnelled into the Kennedy pathway to make phosphatidylcholine. In plants, phosphatidylcholine biosynthesis is implemented using a mix between the two pathways. An alternative of the methylation pathway uses phosphatidylethanolamine as a starting compound, but no enzyme has been found in Arabidopsis to catalyze the first methylation to form phosphatidyl-N-methylethanolamine. Many enzymes involved in this pathway are localized to the cell membrane but are not drawn as such for clarity. Instead, they are indicated with a dark green colour and appear to be free floating in the cytosol. The first reaction of the Kennedy pathway involves the membrane-localized enzyme choline/ethanolamine kinase catalyzing the conversion of choline into phosphocholine. Second, choline-phosphate cytidylyltransferase catalyzes the conversion of phosphocholine to CDP-choline. Last, choline/ethanolaminephosphotransferase, localized to the cell membrane, catalyzes phosphatidylcholine biosynthesis from CDP-choline. It requires either magnesium or manganese ions as cofactors. Note that phosphatidylcholine can be converted to either phosphocholine by a non-specific phospholipase or converted to choline by phospholipase D. Phosphocholine can also be converted to choline via phosphoethanolamine/phosphocholine phosphatase. The methylation pathway begins with serine decarboxylase catalyzing the biosynthesis of ethanolamine from serine. It requires pyridoxal 5'-phosphate as a cofactor. Next, choline/ethanolamine kinase, localized to the cell membrane, catalyzes the conversion of ethanolamine to phosphoethanolamine. Phosphoethanolamine N-methyltransferase (PEAMT), located in the cytosol, then catalyzes three sequential N-methylation steps to convert phosphoethanolamine to phosphocholine. PEAMT uses S-adenosyl-L-methionine as a methyl donor. Phosphocholine then enters the Kennedy pathway. Alternatively, in a subpathway parallel to the Kennedy pathway, phosphoethanolamine can be converted into phosphatidylethanolamine. Phosphatidylethanolamine is also synthesized from phosphatidylserine in the endoplasmic reticulum by phosphatidylserine decarboxylase. Note that phosphatidylethanolamine can be converted to either phosphoethanolamine by a non-specific phospholipase or converted to ethanolamine by phospholipase D. The two methylated intermediates N-methylethanolamine phosphate and N-dimethylethanolamine phosphate can also undergo reactions parallel to the Kennedy pathway to form the methylated intermediates of phosphatidylethanolamine (otherwise catalyzed by phosphatidyl-N-methylethanolamine N-methyltransferase, localized to the endoplasmic reticulum membrane, to form phosphatidylcholine).

Steps
1. Hydrogen Ion + L-Serine => Ethanolamine + Carbon dioxide; catalyst: serine decarboxylase (EMB1075); EC 4.1.1.-
2. Ethanolamine + Adenosine triphosphate => Adenosine diphosphate + Hydrogen Ion + O-Phosphoethanolamine; catalyst: choline/ethanolamine kinase (CK1); EC 2.7.1.82
3. O-Phosphoethanolamine + S-Adenosylmethionine => S-Adenosylhomocysteine + Hydrogen Ion + N-methylethanolamine phosphate; catalyst: phosphoethanolamine N-methyltransferase 1 (XPL1); EC 2.1.1.103
4. N-methylethanolamine phosphate + S-Adenosylmethionine => S-Adenosylhomocysteine + Hydrogen Ion + N-dimethylethanolamine phosphate; catalyst: phosphoethanolamine N-methyltransferase 1 (XPL1); EC 2.1.1.103
5. N-dimethylethanolamine phosphate + S-Adenosylmethionine => S-Adenosylhomocysteine + Hydrogen Ion + Phosphorylcholine; catalyst: phosphoethanolamine N-methyltransferase 1 (XPL1)
6. Water + Phosphorylcholine => Choline + Pyrophosphate; catalyst: phosphoethanolamine/phosphocholine phosphatase (PEPC1); EC 3.1.3.75
7. Choline + Adenosine triphosphate => Adenosine diphosphate + Phosphorylcholine; catalyst: choline/ethanolamine kinase (CK1)
8. Cytidine triphosphate + Phosphorylcholine => CDP-Choline + Pyrophosphate; catalyst: choline-phosphate cytidylyltransferase 1 (CCT1); EC 2.7.7.15
9. Cytidine triphosphate + Hydrogen Ion + N-dimethylethanolamine phosphate => CDP-N-dimethylethanolamine + Pyrophosphate; catalyst: choline-phosphate cytidylyltransferase 1 (CCT1); EC 2.7.7.-
10. Cytidine triphosphate + Hydrogen Ion + N-methylethanolamine phosphate => CDP-N-methylethanolamine + Pyrophosphate; catalyst: choline-phosphate cytidylyltransferase 1 (CCT1); EC 2.7.7.57
11. Cytidine triphosphate + O-Phosphoethanolamine => CDP-Ethanolamine + Pyrophosphate; catalyst: ethanolamine-phosphate cytidylyltransferase (PECT1); EC 2.7.7.14
12. PS(16:0/20:1(11Z)) => PE(16:0/20:1(11Z)) + Carbon dioxide; catalyst: phosphatidylserine decarboxylase proenzyme 3 (PSD3)
13. Transport: PE(16:0/20:1(11Z)) [Endoplasmic Reticulum] => PE(16:0/20:1(11Z)) [Cytoplasm]
14. Water + PE(16:0/20:1(11Z)) => DG(16:0/20:1(11Z)/0:0) + O-Phosphoethanolamine; catalyst: non-specific phospholipase C4 (NPC4)
15. DG(16:0/20:1(11Z)/0:0) + CDP-Ethanolamine => Cytidine monophosphate + PE(16:0/20:1(11Z)); catalyst: choline/ethanolaminephosphotransferase 1 (AAPT1)
16. Water + PE(16:0/20:1(11Z)) => Ethanolamine + PA(16:0/20:1(11Z)); catalyst: phospholipase D alpha (PLDALPHA1)
17. DG(16:0/20:1(11Z)/0:0) + CDP-N-dimethylethanolamine => Cytidine monophosphate + PE-NMe2(16:0/20:1(11Z)) + Hydrogen Ion; catalyst: choline/ethanolaminephosphotransferase 1 (AAPT1); EC 2.7.8.-
18. Transport: PE-NMe2(16:0/20:1(11Z)) [Cytoplasm] => PE-NMe2(16:0/20:1(11Z)) [Endoplasmic Reticulum]
19. PE-NMe2(16:0/20:1(11Z)) + S-Adenosylmethionine => S-Adenosylhomocysteine + PC(16:0/20:1(11Z)); catalyst: phosphatidyl-N-methylethanolamine N-methyltransferase (PLMT)
20. Transport: PC(16:0/20:1(11Z)) [Endoplasmic Reticulum] => PC(16:0/20:1(11Z)) [Cytoplasm]
21. Water + PC(16:0/20:1(11Z)) => DG(16:0/20:1(11Z)/0:0) + Phosphorylcholine; catalyst: non-specific phospholipase C4 (NPC4)
22. DG(16:0/20:1(11Z)/0:0) + CDP-Choline => Cytidine monophosphate + PC(16:0/20:1(11Z)) + Hydrogen Ion; catalyst: choline/ethanolaminephosphotransferase 1 (AAPT1); EC 2.7.8.2
23. Water + PC(16:0/20:1(11Z)) => Hydrogen Ion + Choline + PA(16:0/20:1(11Z)); catalyst: phospholipase D alpha (PLDALPHA1)
24. DG(16:0/20:1(11Z)/0:0) + CDP-N-methylethanolamine => Cytidine monophosphate + PE-NMe(16:0/20:1(11Z)) + Hydrogen Ion; catalyst: choline/ethanolaminephosphotransferase 1 (AAPT1); EC 2.7.8.-
25. Transport: PE-NMe(16:0/20:1(11Z)) [Cytoplasm] => PE-NMe(16:0/20:1(11Z)) [Endoplasmic Reticulum]
26. PE-NMe(16:0/20:1(11Z)) + S-Adenosylmethionine => PE-NMe2(16:0/20:1(11Z)) + S-Adenosylhomocysteine; catalyst: phosphatidyl-N-methylethanolamine N-methyltransferase (PLMT)

Proteins
choline-phosphate cytidylyltransferase 1 (CCT1, Q9ZV56); choline/ethanolamine kinase (CK1, Q9M9H6); serine decarboxylase (EMB1075, Q9MA74); phosphoethanolamine/phosphocholine phosphatase (PEPC1, Q9FZ62); phosphoethanolamine N-methyltransferase 1 (XPL1, Q9FR44); phospholipase D alpha (PLDALPHA1, Q38882); phosphatidyl-N-methylethanolamine N-methyltransferase (PLMT, Q9SAH5); phosphatidylserine decarboxylase proenzyme 3 (PSD3, A4GNA8); non-specific phospholipase C4 (NPC4, Q9SRQ7); choline/ethanolaminephosphotransferase 1 (AAPT1, O82567); ethanolamine-phosphate cytidylyltransferase (PECT1, Q9ZVI9)

Metabolites
Adenosine diphosphate; Adenosine triphosphate; CDP-Choline; CDP-Ethanolamine; CDP-N-dimethylethanolamine; CDP-N-methylethanolamine; Carbon dioxide; Choline; Cytidine monophosphate; Cytidine triphosphate; DG(16:0/20:1(11Z)/0:0); Ethanolamine; Hydrogen Ion; L-Serine; N-dimethylethanolamine phosphate; N-methylethanolamine phosphate; O-Phosphoethanolamine; PA(16:0/20:1(11Z)); PC(16:0/20:1(11Z)); PE(16:0/20:1(11Z)); PE-NMe(16:0/20:1(11Z)); PE-NMe2(16:0/20:1(11Z)); PS(16:0/20:1(11Z)); Phosphorylcholine; Pyrophosphate; S-Adenosylhomocysteine; S-Adenosylmethionine; Water

References
PMID 25966764, PMID 22024570, PMID 22791820, PMID 17189343, PMID 22303259, PMID 15147879, PMID 11461929, PMID 23995083